One subsystem of KBase model GCF_000010785.1, a genome-scale metabolic model of Hydrogenobacter thermophilus TK-6: 39 reactions and 27 genes.
The model file names no subsystems; reactions are grouped by the subsystem or pathway that their identifiers have in BiGG, VMH, KEGG or MetaCyc, so a group may be only a fragment of its pathway.

- H2O [cytosol] + ATP [cytosol] + Pb [cytosol] -> ADP [cytosol] + Phosphate [cytosol] + H+ [cytosol] + Pb [extracellular space]. Lead (Pb+2) ABC transporter, encoded by HTH_RS06855 and HTH_RS01995 and HTH_RS09090 and HTH_RS08555.
- H2O [cytosol] + ATP [cytosol] + L-alanylglycine [extracellular space] -> ADP [cytosol] + Phosphate [cytosol] + H+ [cytosol] + L-alanylglycine [cytosol]. oligopeptide-transporting ATPase (EC 3.6.3.23, 3.A.1.5.-), encoded by HTH_RS01855 or (HTH_RS06365 and HTH_RS07775) or HTH_RS08110.
- H2O [cytosol] + ATP [cytosol] + ala-L-Thr-L [extracellular space] -> ADP [cytosol] + Phosphate [cytosol] + H+ [cytosol] + ala-L-Thr-L [cytosol]. Dipeptide transport via ABC system (ala-thr) (EC 3.A.1.5.-), encoded by HTH_RS01855 or (HTH_RS06365 and HTH_RS07775) or HTH_RS08110.
- H2O [cytosol] + ATP [cytosol] + ala-L-glu-L [extracellular space] -> ADP [cytosol] + Phosphate [cytosol] + H+ [cytosol] + ala-L-glu-L [cytosol]. Dipeptide transport via ABC system (ala-glu) (EC 3.A.1.5.-), encoded by HTH_RS01855 or (HTH_RS06365 and HTH_RS07775) or HTH_RS08110.
- H2O [cytosol] + ATP [cytosol] + Cys-Gly [extracellular space] -> ADP [cytosol] + Phosphate [cytosol] + H+ [cytosol] + Cys-Gly [cytosol]. oligopeptide-transporting ATPase (EC 3.6.3.23, 3.A.1.5.-), encoded by HTH_RS01855 or (HTH_RS06365 and HTH_RS07775) or HTH_RS08110.
- NH3 [extracellular space] <-> NH3 [cytosol]. Ammonia transport via diffusion, encoded by HTH_RS07985.
- H2O [cytosol] + ATP [cytosol] + Gly-Met [extracellular space] -> ADP [cytosol] + Phosphate [cytosol] + H+ [cytosol] + Gly-Met [cytosol]. oligopeptide-transporting ATPase (EC 3.6.3.23, 3.A.1.5.-), encoded by HTH_RS01855 or (HTH_RS06365 and HTH_RS07775) or HTH_RS08110.
- 0.5 O2 [cytosol] + 2.5 H+ [cytosol] + Ubiquinol-8 [cytosol] -> H2O [cytosol] + 2.5 H+ [extracellular space] + Ubiquinone-8 [cytosol]. cytochrome oxidase bo3 (ubiquinol-8: 2.5 protons), encoded by HTH_RS04090 and HTH_RS06735 and HTH_RS06730.
- H2O [cytosol] + ATP [cytosol] + ala-L-asp-L [extracellular space] -> ADP [cytosol] + Phosphate [cytosol] + H+ [cytosol] + ala-L-asp-L [cytosol]. oligopeptide-transporting ATPase (EC 3.6.3.23, 3.A.1.5.-), encoded by HTH_RS01855 or (HTH_RS06365 and HTH_RS07775) or HTH_RS08110.
- H2O [cytosol] + ATP [cytosol] + Gly-Phe [extracellular space] -> ADP [cytosol] + Phosphate [cytosol] + H+ [cytosol] + Gly-Phe [cytosol]. Gly-Phe ABC transporters (EC 3.A.1.5.-), encoded by HTH_RS01855 or (HTH_RS06365 and HTH_RS07775) or HTH_RS08110.
- H2O [cytosol] + ATP [cytosol] + Gly-Cys [extracellular space] -> ADP [cytosol] + Phosphate [cytosol] + H+ [cytosol] + Gly-Cys [cytosol]. Gly-Cys ABC transporters (EC 3.A.1.5.-), encoded by HTH_RS01855 or (HTH_RS06365 and HTH_RS07775) or HTH_RS08110.
- H2O [cytosol] + ATP [cytosol] + Gly-Gln [extracellular space] -> ADP [cytosol] + Phosphate [cytosol] + H+ [cytosol] + Gly-Gln [cytosol]. oligopeptide-transporting ATPase (EC 3.6.3.23, 3.A.1.5.-), encoded by HTH_RS01855 or (HTH_RS06365 and HTH_RS07775) or HTH_RS08110.
- Arsenate [cytosol] -> Arsenate [extracellular space]. Arsenate transporter, encoded by HTH_RS08945.
- Zn2+ [cytosol] + H+ [extracellular space] + K+ [extracellular space] <-> Zn2+ [extracellular space] + H+ [cytosol] + K+ [cytosol]. ZN2t4, encoded by HTH_RS07970.
- H2O [cytosol] + ATP [cytosol] + Gly-Tyr [extracellular space] -> ADP [cytosol] + Phosphate [cytosol] + H+ [cytosol] + Gly-Tyr [cytosol]. Gly-Try ABC transporters (EC 3.A.1.5.-), encoded by HTH_RS01855 or (HTH_RS06365 and HTH_RS07775) or HTH_RS08110.
- H+ [cytosol] + Na+ [extracellular space] <-> H+ [extracellular space] + Na+ [cytosol]. Proton sodium antiport, encoded by HTH_RS05915 or HTH_RS05915.
- Co2+ [cytosol] <-> Co2+ [extracellular space]. cobalt transport in/out via permease (no H+), encoded by HTH_RS03375.
- Cl- [cytosol] <-> Cl- [extracellular space]. chlorideion transport out via diffusion, encoded by HTH_RS09030.
- H2O [cytosol] + ATP [cytosol] + Ala-Leu [extracellular space] -> ADP [cytosol] + Phosphate [cytosol] + H+ [cytosol] + Ala-Leu [cytosol]. oligopeptide-transporting ATPase (EC 3.6.3.23, 3.A.1.5.-), encoded by HTH_RS01855 or (HTH_RS06365 and HTH_RS07775) or HTH_RS08110.
- H+ [extracellular space] + K+ [extracellular space] + Cd2+ [cytosol] <-> H+ [cytosol] + K+ [cytosol] + Cd2+ [extracellular space]. cadminum transport out via antiport, encoded by HTH_RS07970.
- H2O [cytosol] + ATP [cytosol] + gly-asp-L [extracellular space] -> ADP [cytosol] + Phosphate [cytosol] + H+ [cytosol] + gly-asp-L [cytosol]. oligopeptide-transporting ATPase (EC 3.6.3.23), encoded by HTH_RS01855 or (HTH_RS06365 and HTH_RS07775) or HTH_RS08110.
- H+ [extracellular space] + Nitrate [extracellular space] <-> H+ [cytosol] + Nitrate [cytosol]. nitrate transport in via proton symport, encoded by HTH_RS05585.
- H2O [cytosol] + ATP [cytosol] + gly-pro-L [extracellular space] -> ADP [cytosol] + Phosphate [cytosol] + H+ [cytosol] + gly-pro-L [cytosol]. Dipeptide transport via ABC system (gly-pro-L) (EC 3.A.1.5.-), encoded by HTH_RS01855 or (HTH_RS06365 and HTH_RS07775) or HTH_RS08110.
- Sulfate [extracellular space] + H+ [extracellular space] <-> Sulfate [cytosol] + H+ [cytosol]. sulfate transport in via proton symport (EC 2.A.53.-.-), encoded by HTH_RS07605.
- 0.5 O2 [cytosol] + 6 H+ [cytosol] + 2 Cytochrome c2+ [cytosol] <-> H2O [cytosol] + 4 H+ [extracellular space] + 2 Cytochrome c3+ [cytosol]. cytochrome-c oxidase (H+/e- = 2) (EC 1.9.3.1), encoded by HTH_RS04730 and HTH_RS04745 and HTH_RS04735 and HTH_RS01925 and HTH_RS07455 and HTH_RS07440 and HTH_RS07450.
- H2O [cytosol] + ATP [cytosol] + Gly-Leu [extracellular space] -> ADP [cytosol] + Phosphate [cytosol] + H+ [cytosol] + Gly-Leu [cytosol]. Gly-Leu ABC transporters (EC 3.A.1.5.-), encoded by HTH_RS01855 or (HTH_RS06365 and HTH_RS07775) or HTH_RS08110.
- O2 [extracellular space] <-> O2 [cytosol]. O2 transport via diffusion, no gene assigned.
- H2O [cytosol] + ATP [cytosol] + gly-glu-L [extracellular space] -> ADP [cytosol] + Phosphate [cytosol] + H+ [cytosol] + gly-glu-L [cytosol]. Dipeptide transport via ABC system (gly-glu), encoded by HTH_RS01855 or (HTH_RS06365 and HTH_RS07775) or HTH_RS08110.
- H2O [cytosol] + ATP [cytosol] + Ala-Gln [extracellular space] -> ADP [cytosol] + Phosphate [cytosol] + H+ [cytosol] + Ala-Gln [cytosol]. oligopeptide-transporting ATPase (EC 3.6.3.23, 3.A.1.5.-), encoded by HTH_RS01855 or (HTH_RS06365 and HTH_RS07775) or HTH_RS08110.
- H2O [cytosol] + ATP [cytosol] + met-L-ala-L [extracellular space] -> ADP [cytosol] + Phosphate [cytosol] + H+ [cytosol] + met-L-ala-L [cytosol]. Dipeptide transport via ABC system (met-ala) (EC 3.A.1.5.-), encoded by HTH_RS01855 or (HTH_RS06365 and HTH_RS07775) or HTH_RS08110.
- H2O [cytosol] + ATP [cytosol] + gly-asn-L [extracellular space] -> ADP [cytosol] + Phosphate [cytosol] + H+ [cytosol] + gly-asn-L [cytosol]. Dipeptide transport via ABC system (gly-asn) (EC 3.A.1.5.-), encoded by HTH_RS01855 or (HTH_RS06365 and HTH_RS07775) or HTH_RS08110.
- H2O [cytosol] + ATP [cytosol] + Ala-His [extracellular space] -> ADP [cytosol] + Phosphate [cytosol] + H+ [cytosol] + Ala-His [cytosol]. oligopeptide-transporting ATPase (EC 3.6.3.23, 3.A.1.5.-), encoded by HTH_RS01855 or (HTH_RS06365 and HTH_RS07775) or HTH_RS08110.
- CO2 [extracellular space] <-> CO2 [cytosol]. CO2 transporter via diffusion, no gene assigned.
- H2O [cytosol] + ATP [cytosol] + Cu2+ [extracellular space] -> ADP [cytosol] + Phosphate [cytosol] + Cu2+ [cytosol] + H+ [cytosol]. Copper transport via ABC system, encoded by HTH_RS01995 and HTH_RS06855 and HTH_RS09090 and HTH_RS08555.
- H2O [cytosol] + ATP [cytosol] + Cu2+ [cytosol] -> ADP [cytosol] + Phosphate [cytosol] + Cu2+ [extracellular space] + H+ [cytosol]. Copper-transporting ATPase (EC 3.6.3.-, 3.6.3.4, 3.A.3.-.-), encoded by HTH_RS06855 and HTH_RS08555 and HTH_RS01995 and HTH_RS09090.
- H2O [cytosol] + ATP [cytosol] + Mg [extracellular space] -> ADP [cytosol] + Phosphate [cytosol] + H+ [cytosol] + Mg [cytosol]. Mg2+-importing ATPase (EC 3.6.3.2, 7.2.2.m), no gene assigned.
- Mg [cytosol] <-> Mg [extracellular space]. magnesium transport in/out via permease (no H+) (EC 1.A.35.-.-), encoded by HTH_RS03375.
- L-Proline [cytosol] <-> L-Proline [extracellular space]. EX_pro_L_e, encoded by HTH_RS00140.
- H+ [extracellular space] + L-Proline [extracellular space] <-> H+ [cytosol] + L-Proline [cytosol]. L-proline transport in via proton symport, encoded by HTH_RS00140.

Subsystem: Transport